One subsystem of Shigella_2 (cgj-tang/MAMBO_MCMC_run), a genome-scale metabolic model of Shigella boydii CDC 3083-94: 8 reactions and 7 genes.
The model file names no subsystems; reactions are grouped by the subsystem or pathway that their identifiers have in BiGG, VMH, KEGG or MetaCyc, so a group may be only a fragment of its pathway.

1. Thiamin hydrolase, EC 3.5.99.2
   H2O + Thiamin → H+ + Toxopyrimidine + 4-Methyl-5--2-hydroxyethyl-thiazole  (cytosol_0)
   Genes: fig|344609.11.peg.668

2. ATP:4-amino-5-hydroxymethyl-2-methylpyrimidine 5-phosphotransferase, EC 2.7.1.49
   ATP + Toxopyrimidine ⇌ ADP + H+ + 4-Amino-5-phosphomethyl-2-methylpyrimidine  (cytosol_0)
   Genes: fig|344609.11.peg.1255

3. ATP:4-amino-2-methyl-5-phosphomethylpyrimidine phosphotransferase, EC 2.7.4.7
   ATP + H+ + 4-Amino-5-phosphomethyl-2-methylpyrimidine ⇌ ADP + 4-Amino-2-methyl-5-diphosphomethylpyrimidine  (cytosol_0)
   Genes: fig|344609.11.peg.1255

4. 2 methyl 4 amino 5 hydroxymethylpyrimidine diphosphate 4 methyl 5 2 phosphoethyl thiazole 2 methyl 4 aminopyridine 5 methenyltransferase, EC 2.5.1.3
   4-Methyl-5--2-phosphoethyl-thiazole + 4-Amino-2-methyl-5-diphosphomethylpyrimidine ⇌ PPi + Thiamine phosphate  (cytosol_0)
   Genes: fig|344609.11.peg.4886

5. ATP:thiamin-phosphate phosphotransferase, EC 2.7.4.16
   ATP + H+ + Thiamine phosphate ⇌ ADP + TPP  (cytosol_0)
   Genes: fig|344609.11.peg.406

6. ATP:thiamine phosphotransferase, EC 2.7.1.89
   ATP + Thiamin ⇌ ADP + H+ + Thiamine phosphate  (cytosol_0)
   Genes: fig|344609.11.peg.2452

7. ATP:4-methyl-5-(2-hydroxyethyl)-thiazole 2-phosphotransferase, EC 2.7.1.50
   ATP + 4-Methyl-5--2-hydroxyethyl-thiazole ⇌ ADP + H+ + 4-Methyl-5--2-phosphoethyl-thiazole  (cytosol_0)
   Genes: fig|344609.11.peg.1254

8. 1-Deoxy-D-xylulose-5-phosphate pyruvate-lyase (carboxylating), EC 2.2.1.7
   Pyruvate + H+ + Glyceraldehyde3-phosphate → CO2 + 1-deoxy-D-xylulose5-phosphate  (cytosol_0)
   Genes: fig|344609.11.peg.409

Subsystem: Thiamine metabolism